# Cardiolipin Biosynthesis CL(i-14:0/16:0/i-16:0/i-21:0) (PW321419)

Organism: Mus musculus
Category: Metabolic
Propagated by homology from PW237557

## Reactions among these elements
1. Dihydroxyacetone phosphate + NADH => Glycerol 3-phosphate + NAD; enzyme: Glycerol-3-phosphate dehydrogenase [NAD(+)], cytoplasmic (Gpd1)
2. Isotetradecanoyl-CoA + Glycerol 3-phosphate => Coenzyme A + LysoPA(i-14:0/0:0); enzyme: Glycerol-3-phosphate acyltransferase

## Proteins
Glycerol-3-phosphate dehydrogenase [NAD(+)], cytoplasmic (Gpd1, P13707); Glycerol-3-phosphate dehydrogenase [NAD(+)], cytoplasmic (Gpd1, Q5DTS5); 1-Acyl-sn-glycerol-3-phosphate acyltransferase epsilon (Agpat5, Q9D1E8); 1-acyl-sn-glycerol-3-phosphate acyltransferase epsilon (Agpat5, Q8CGN6); Phosphatidate cytidylyltransferase 2 (Cds2, Q99L43); Phosphatidate cytidylyltransferase 2 (Cds2, Q6NSU1); CDP-diacylglycerol--glycerol-3-phosphate 3-phosphatidyltransferase, mitochondrial (Pgs1, Q8BHF7); CDP-diacylglycerol--glycerol-3-phosphate 3-phosphatidyltransferase, mitochondrial (Pgs1, Q8R4R7); Phosphatidylglycerophosphatase and protein-tyrosine phosphatase 1 (Ptpmt1, Q66GT5); Phosphatidylglycerophosphatase and protein-tyrosine phosphatase 1 (Ptpmt1, Q9D622); Glycerol-3-phosphate acyltransferase; Cardiolipin synthase

## Genes in the diagram
Gpam, Crls1

## Metabolites
CDP-DG(i-16:0/i-21:0); Coenzyme A; Cytidine monophosphate; Cytidine triphosphate; Dihydroxyacetone phosphate; Glycerol 3-phosphate; Hydrogen Ion; Isotetradecanoyl-CoA; LysoPA(i-14:0/0:0); NAD; NADH; PG(16:0/16:0); Phosphate; Pyrophosphate; Water

## Description
Cardiolipin (CL) is an important component of the inner mitochondrial membrane where it constitutes about 20% of the total lipid composition. It is essential for the optimal function of numerous enzymes that are involved in mitochondrial energy metabolism (Wikipedia). Cardiolipin biosynthesis occurs mainly in the mitochondria, but there also exists an alternative synthesis route for CDP-diacylglycerol that takes place in the endoplasmic reticulum. This second route may supplement this pathway. All membrane-localized enzymes are coloured dark green in the image. First, dihydroxyacetone phosphate (or glycerone phosphate) from glycolysis is used by the cytosolic enzyme glycerol-3-phosphate dehydrogenase [NAD(+)] to synthesize sn-glycerol 3-phosphate. Second, the mitochondrial outer membrane enzyme glycerol-3-phosphate acyltransferase esterifies an acyl-group to the sn-1 position of sn-glycerol 3-phosphate to form 1-acyl-sn-glycerol 3-phosphate (lysophosphatidic acid or LPA). Third, the enzyme 1-acyl-sn-glycerol-3-phosphate acyltransferase converts LPA into phosphatidic acid (PA or 1,2-diacyl-sn-glycerol 3-phosphate) by esterifying an acyl-group to the sn-2 position of the glycerol backbone. PA is then transferred to the inner mitochondrial membrane to continue cardiolipin synthesis. Fourth, magnesium-dependent phosphatidate cytidylyltransferase catalyzes the conversion of PA into CDP-diacylglycerol. Fifth, CDP-diacylglycerol--glycerol-3-phosphate 3-phosphatidyltransferase synthesizes phosphatidylglycerophosphate (PGP). Sixth, phosphatidylglycerophosphatase and protein-tyrosine phosphatase dephosphorylates PGP to form phosphatidylglycerol (PG). Last, cardiolipin synthase catalyzes the synthesis of cardiolipin by transferring a phosphatidyl group from a second CDP-diacylglycerol to PG. It requires a divalent metal cation cofactor.